Coenzyme B12 biosynthesis in Salmonella enterica subsp. enterica serovar Typhimurium str. LT2
Subsystem of Salmonella_typhimurium_LT2_SEED_model (yw595/SEED), a genome-scale metabolic model of Salmonella enterica subsp. enterica serovar Typhimurium str. LT2. It holds 26 reactions and 17 genes.

1. precorrin-6Y:NADP+ oxidoreductase (rxn03492), EC 1.3.1.54
   NADP + Precorrin 6B <-> NADPH + H+ + Precorrin 6A  (cytosol)
   Genes: peg.1951

2. adenosylcobyric acid:(R)-1-aminopropan-2-ol ligase (ADP-forming) (rxn05054), EC 6.3.1.10
   ATP + 1-Aminopropan-2-ol + Adenosylcobyric acid <-> ADP + Phosphate + H+ + Adenosyl cobinamide  (cytosol)
   Genes: peg.1959

3. Adenosyl cobinamide kinase (rxn03536), EC 2.7.1.156
   ATP + Adenosyl cobinamide <-> ADP + H+ + Adenosyl cobinamide phosphate  (cytosol)
   Genes: peg.1943

4. adenosylcobyric acid:(R)-1-aminopropan-2-yl phosphate ligase (rxn04384), EC 6.3.1.10
   ATP + (R)-1-Aminopropan-2-yl phosphate + Adenosylcobyric acid <-> ADP + Phosphate + 2 H+ + Adenosyl cobinamide phosphate  (cytosol)
   Genes: peg.1959

5. rxn04413, EC 2.7.1.156
   GTP + Adenosyl cobinamide <-> GDP + H+ + Adenosyl cobinamide phosphate  (cytosol)
   Genes: peg.1943

6. ATP:cobinamide Cobeta-adenosyltransferase (rxn05029), EC 2.5.1.17
   ATP + Cobinamide <-> Triphosphate + Adenosyl cobinamide  (cytosol)
   Genes: (peg.1664) or (peg.1975)

7. cob(I)alamin adenosyltransferase (rxn08194), EC 2.5.1.17
   ATP + Cbl <-> Calomide + Triphosphate  (cytosol)
   Genes: (peg.1664) or (peg.1975)

8. NADH:cob(II)alamin oxidoreductase (rxn00074), EC 1.16.1.4
   NAD + H+ + 2 Cbl <-> NADH + 2 Vitamin B12r  (cytosol)
   Genes: peg.1978

9. S-Adenosyl-L-methionine:precorrin-4 C20-methyltransferase (rxn02775), EC 2.1.1.130
   S-Adenosyl-L-methionine + H+ + Precorrin 2 <-> S-Adenosyl-homocysteine + Precorrin 3A  (cytosol)
   Genes: peg.1949

10. rxn07588, EC 2.1.1.-, 2.1.1.132
   S-Adenosyl-L-methionine + Cobalt-precorrin 6B <-> S-Adenosyl-homocysteine + H+ + Cobalt-precorrin 7  (cytosol)
   Genes: peg.1956

11. cobalt-precorrin-4 methyltransferase (rxn04048), EC 2.1.1.133
   S-Adenosyl-L-methionine + Cobalt-precorrin 4 <-> S-Adenosyl-homocysteine + Cobalt-precorrin 5  (cytosol)
   Genes: peg.1954

12. rxn07589, EC 2.1.1.196
   S-Adenosyl-L-methionine + Cobalt-precorrin 7 <-> CO2 + S-Adenosyl-homocysteine + Cobalt-precorrin 8  (cytosol)
   Genes: peg.1955

13. S-adenosyl-L-methionine:cobalt-factor-II C20-methyltransferase (rxn04046), EC 2.1.1.151
   S-Adenosyl-L-methionine + Cobalt-precorrin 2 <-> S-Adenosyl-homocysteine + H+ + Cobalt-precorrin 3  (cytosol)
   Genes: peg.1949

14. S-Adenosyl-L-methionine:precorrin-3B C17-methyltransferase (rxn03513), EC 2.1.1.131
   S-Adenosyl-L-methionine + Precorrin 3B <-> S-Adenosyl-homocysteine + 2 H+ + Precorrin 4  (cytosol)
   Genes: peg.1952

15. rxn07587, EC 2.1.1.195
   S-Adenosyl-L-methionine + Cobalt-precorrin 5B <-> S-Adenosyl-homocysteine + H+ + Cobalt-precorrin 6  (cytosol)
   Genes: peg.1957

16. S-Adenosyl-L-methionine:1-precorrin-6Y C5,15-methyltransferase (rxn03491), EC 2.1.1.132
   2 S-Adenosyl-L-methionine + Precorrin 6B <-> CO2 + 2 S-Adenosyl-homocysteine + 2 H+ + Precorrin 8  (cytosol)
   Genes: peg.1955 and peg.1956

17. S-adenosyl-L-methionine:precorrin-4 C11 methyltransferase (rxn03514), EC 2.1.1.133
   S-Adenosyl-L-methionine + Precorrin 4 <-> S-Adenosyl-homocysteine + H+ + Precorrin 5  (cytosol)
   Genes: peg.1954

18. precorrin-3B C17-methyltransferase (rxn04047), EC 2.1.1.131
   S-Adenosyl-L-methionine + Cobalt-precorrin 3 <-> S-Adenosyl-homocysteine + H+ + Cobalt-precorrin 4  (cytosol)
   Genes: peg.1952

19. Precorrin 8X 11,12-methylmutase (rxn03512), EC 5.4.1.2
   H+ + Precorrin 8 <-> Hydrogenobyrinate  (cytosol)
   Genes: peg.1958

20. Hydrogenobyrinate  <=> Hydrogenobyrinate a,c diamide (rxn11544)
   H2O + 2 ATP + 2 L-Glutamine + Hydrogenobyrinate <-> 2 ADP + PPi + 2 L-Glutamate + Hydrogenobyrinate diamide  (cytosol)
   Genes: peg.1960

21. rxn06979, EC 6.3.1.-
   2 H2O + 2 ATP + 2 L-Glutamine + Cobyrinate <-> 2 ADP + 2 Phosphate + 2 L-Glutamate + 2 H+ + Cob(II)yrinate diamide  (cytosol)
   Genes: peg.1960

22. precorrin-6A reductase (rxn04050), EC 1.3.1.54
   NADPH + H+ + Cobalt-precorrin 6 <-> NADP + Cobalt-precorrin 6B  (cytosol)
   Genes: peg.1951

23. precorrin-8X methylmutase (rxn04052), EC 5.4.1.2
   Cobalt-precorrin 8 <-> Cobyrinate  (cytosol)
   Genes: peg.1958

24. rxn07586, EC 3.7.1.12
   H2O + Cobalt-precorrin 5 <-> H+ + Acetaldehyde + Cobalt-precorrin 5B  (cytosol)
   Genes: peg.1953

25. sirohydrochlorin cobalt-lyase (rxn04045), EC 4.99.1.3
   2 H+ + Co2+ + Sirohydrochlorin <-> Cobalt-precorrin 2  (cytosol)
   Genes: peg.1950

26. rxn04386, EC 2.7.1.-, 2.7.1.177
   L-Threonine -> L-Threonine phosphate  (cytosol)
   Genes: peg.1983